One subsystem of Path2Models BMID000000140420, a genome-scale metabolic model of Hirschia baltica (strain ATCC 49814 / DSM 5838 / IFAM 1418): 3 reactions and 3 genes.
The model assigns no subsystems; reactions are grouped by the KEGG pathway of their KEGG reaction, so a group may be only a fragment of its pathway. Arrows are two-way because the pipeline did not curate directions.

- H2O + hydrogen phosphonatoacetate(2-) <=> H(+) + acetate + phosphate in the intracellular. Phosphonoacetate phosphonohydrolase (EC 3.11.1.2), encoded by Hbal_1094.
- H(+) + CoA + N-acetyl demethylphosphinothricin <=> acetyl-CoA(4-) + demethyl-phosphinothricin in the intracellular. acetyl-CoA:demethylphosphinothricin N-acetyltransferase (EC 2.3.1.-), encoded by Hbal_1189.
- kegg_C20440 + H2O <=> alpha-D-ribose 1,5-bisphosphate in the intracellular. alpha-D-Ribose-1,2-cyclic-phosphate-5-phosphate + H2O <=> D-Ribose 1,5-bisphosphate (EC 3.1.4.55), encoded by Hbal_1628.

Genes: Hbal_1094, Hbal_1189, Hbal_1628

Subsystem: Phosphonate and phosphinate metabolism